HS_578T (SysBioChalmers/EnzymeConstrained_humanModels): Transport reactions (part 2 of 9)
Organism: Homo sapiens
1812 reactions and 332 genes.

- glutamine [cytosol] + phenylalanine [extracellular] <=> glutamine [extracellular] + phenylalanine [cytosol]. HMR_5490, encoded by SLC7A5. PMID 14770309, 14770310.
- glutamine [cytosol] + tyrosine [extracellular] <=> glutamine [extracellular] + tyrosine [cytosol]. HMR_5491, encoded by SLC7A5. PMID 14770309, 14770310.
- cysteine [cytosol] + glutamine [extracellular] <=> cysteine [extracellular] + glutamine [cytosol]. HMR_5492, encoded by SLC7A5 and SLC3A2. PMID 14770309, 14770310.
- cysteine [extracellular] => cysteine [cytosol]. HMR_5084, encoded by SLC7A2 or SLC7A5 or SLC36A1 or SLC7A1 or SLC43A1 or SLC43A2. PMID 12930836, 16288981, 911815, 10049700, 10574970, 11389679, 11557028, 11564694, 12824232, 14574404.
- cysteine [cytosol] + glycine [extracellular] <=> cysteine [extracellular] + glycine [cytosol]. HMR_5465, encoded by SLC7A5. PMID 14770309, 14770310.
- cysteine [cytosol] + serine [extracellular] <=> cysteine [extracellular] + serine [cytosol]. HMR_5504, encoded by SLC7A5. PMID 14770309, 14770310.
- cysteine [cytosol] + methionine [extracellular] <=> cysteine [extracellular] + methionine [cytosol]. HMR_5515, encoded by SLC7A5. PMID 14770309, 14770310.
- cysteine [cytosol] + tryptophan [extracellular] <=> cysteine [extracellular] + tryptophan [cytosol]. HMR_5525, encoded by SLC7A5. PMID 14770309, 14770310.
- cysteine [cytosol] + phenylalanine [extracellular] <=> cysteine [extracellular] + phenylalanine [cytosol]. HMR_5534, encoded by SLC7A5 or ABCA1. PMID 14770309, 14770310.
- cysteine [cytosol] + tyrosine [extracellular] <=> cysteine [extracellular] + tyrosine [cytosol]. HMR_5542, encoded by SLC7A5. PMID 14770309, 14770310.
- cysteine [cytosol] + proline [extracellular] <=> cysteine [extracellular] + proline [cytosol]. HMR_5551, encoded by SLC7A5. PMID 14770309, 14770310.
- asparagine [cytosol] + cysteine [extracellular] <=> asparagine [extracellular] + cysteine [cytosol]. HMR_5552, encoded by SLC7A5. PMID 14770309, 14770310.
- asparagine [extracellular] => asparagine [cytosol]. HMR_5088, encoded by SLC7A2 or SLC7A5 or SLC36A1 or SLC7A1 or SLC43A1 or SLC43A2. PMID 12930836, 16288981, 911815, 10049700, 10574970, 11389679, 11557028, 11564694, 12824232, 14574404.
- asparagine [cytosol] + glycine [extracellular] <=> asparagine [extracellular] + glycine [cytosol]. HMR_5468, encoded by SLC7A5. PMID 14770309, 14770310.
- asparagine [extracellular] + Na+ [extracellular] => asparagine [cytosol] + Na+ [cytosol]. HMR_5311, encoded by SLC38A1 or SLC38A2 or SLC6A14. PMID 12845534, 10823827, 11452978, 15632147.
- asparagine [cytosol] + glutamine [extracellular] <=> asparagine [extracellular] + glutamine [cytosol]. HMR_5495, encoded by SLC7A5. PMID 14770309, 14770310.
- asparagine [cytosol] + serine [extracellular] <=> asparagine [extracellular] + serine [cytosol]. HMR_5507, encoded by SLC7A5. PMID 14770309, 14770310.
- asparagine [cytosol] + methionine [extracellular] <=> asparagine [extracellular] + methionine [cytosol]. HMR_5518, encoded by SLC7A5. PMID 14770309, 14770310.
- asparagine [cytosol] + tryptophan [extracellular] <=> asparagine [extracellular] + tryptophan [cytosol]. HMR_5528, encoded by SLC7A5 or ABCA1. PMID 14770309, 14770310.
- asparagine [cytosol] + phenylalanine [extracellular] <=> asparagine [extracellular] + phenylalanine [cytosol]. HMR_5537, encoded by SLC7A5 or ABCA1. PMID 14770309, 14770310.
- asparagine [cytosol] + tyrosine [extracellular] <=> asparagine [extracellular] + tyrosine [cytosol]. HMR_5545, encoded by SLC7A5. PMID 14770309, 14770310.
- asparagine [cytosol] + leucine [extracellular] <=> asparagine [extracellular] + leucine [cytosol]. HMR_5558, encoded by SLC7A5. PMID 14770309, 14770310.
- asparagine [cytosol] + proline [extracellular] <=> asparagine [extracellular] + proline [cytosol]. HMR_5563, encoded by SLC7A5. PMID 14770309, 14770310.
- asparagine [cytosol] + valine [extracellular] <=> asparagine [extracellular] + valine [cytosol]. HMR_5568, encoded by SLC7A5. PMID 14770309, 14770310.
- asparagine [cytosol] + threonine [extracellular] <=> asparagine [extracellular] + threonine [cytosol]. HMR_5569, encoded by SLC7A5. PMID 14770309, 14770310.
- asparagine [cytosol] + homoserine [extracellular] <=> asparagine [extracellular] + homoserine [cytosol]. HMR_5570, encoded by SLC7A5. PMID 14770309, 14770310.
- asparagine [cytosol] + isoleucine [extracellular] <=> asparagine [extracellular] + isoleucine [cytosol]. HMR_5571, encoded by SLC7A5. PMID 14770309, 14770310.
- asparagine [extracellular] + glycine [cytosol] + Na+ [extracellular] => asparagine [cytosol] + glycine [extracellular] + Na+ [cytosol]. HMR_5752, encoded by SLC7A6. PMID 14770309, 14770310.
- asparagine [cytosol] + glycine [extracellular] + Na+ [extracellular] => asparagine [extracellular] + glycine [cytosol] + Na+ [cytosol]. HMR_5597, encoded by SLC7A6 or SLC7A5. PMID 14770309, 14770310.
- asparagine [extracellular] + glutamine [cytosol] + Na+ [extracellular] => asparagine [cytosol] + glutamine [extracellular] + Na+ [cytosol]. HMR_5754, encoded by SLC7A6 or SLC1A5. PMID 14770309, 14770310.
- asparagine [cytosol] + glutamine [extracellular] + Na+ [extracellular] => asparagine [extracellular] + glutamine [cytosol] + Na+ [cytosol]. HMR_5627, encoded by SLC7A6 or SLC1A5. PMID 14770309, 14770310.
- asparagine [extracellular] + Na+ [extracellular] + serine [cytosol] => asparagine [cytosol] + Na+ [cytosol] + serine [extracellular]. HMR_5755, encoded by SLC7A6 or SLC1A5. PMID 14770309, 14770310.
- asparagine [cytosol] + Na+ [extracellular] + serine [extracellular] => asparagine [extracellular] + Na+ [cytosol] + serine [cytosol]. HMR_5642, encoded by SLC7A6 or SLC1A5. PMID 14770309, 14770310.
- asparagine [extracellular] + methionine [cytosol] + Na+ [extracellular] => asparagine [cytosol] + methionine [extracellular] + Na+ [cytosol]. HMR_5756, encoded by SLC7A6. PMID 14770309, 14770310.
- asparagine [cytosol] + methionine [extracellular] + Na+ [extracellular] => asparagine [extracellular] + methionine [cytosol] + Na+ [cytosol]. HMR_5657, encoded by SLC7A6 or SLC7A5. PMID 14770309, 14770310.
- asparagine [extracellular] + Na+ [extracellular] + tryptophan [cytosol] => asparagine [cytosol] + Na+ [cytosol] + tryptophan [extracellular]. HMR_5757, encoded by SLC7A6. PMID 14770309, 14770310.
- asparagine [cytosol] + Na+ [extracellular] + tryptophan [extracellular] => asparagine [extracellular] + Na+ [cytosol] + tryptophan [cytosol]. HMR_5672, encoded by SLC7A6 or SLC7A5. PMID 14770309, 14770310.
- asparagine [extracellular] + Na+ [extracellular] + phenylalanine [cytosol] => asparagine [cytosol] + Na+ [cytosol] + phenylalanine [extracellular]. HMR_5758, encoded by SLC7A6. PMID 14770309, 14770310.
- asparagine [cytosol] + Na+ [extracellular] + phenylalanine [extracellular] => asparagine [extracellular] + Na+ [cytosol] + phenylalanine [cytosol]. HMR_5687, encoded by SLC7A6. PMID 14770309, 14770310.
- asparagine [extracellular] + Na+ [extracellular] + tyrosine [cytosol] => asparagine [cytosol] + Na+ [cytosol] + tyrosine [extracellular]. HMR_5759, encoded by SLC7A6. PMID 14770309, 14770310.
- asparagine [cytosol] + Na+ [extracellular] + tyrosine [extracellular] => asparagine [extracellular] + Na+ [cytosol] + tyrosine [cytosol]. HMR_5702, encoded by SLC7A6. PMID 14770309, 14770310.
- asparagine [extracellular] + cysteine [cytosol] + Na+ [extracellular] => asparagine [cytosol] + cysteine [extracellular] + Na+ [cytosol]. HMR_5760, encoded by SLC7A6 or SLC1A5. PMID 14770309, 14770310.
- asparagine [cytosol] + cysteine [extracellular] + Na+ [extracellular] => asparagine [extracellular] + cysteine [cytosol] + Na+ [cytosol]. HMR_5717, encoded by SLC7A6 or SLC1A5 or SLC1A4. PMID 14770309, 14770310.
- asparagine [extracellular] + leucine [cytosol] + Na+ [extracellular] => asparagine [cytosol] + leucine [extracellular] + Na+ [cytosol]. HMR_5761, encoded by SLC7A6. PMID 14770309, 14770310.
- asparagine [cytosol] + leucine [extracellular] + Na+ [extracellular] => asparagine [extracellular] + leucine [cytosol] + Na+ [cytosol]. HMR_5732, encoded by SLC7A6. PMID 14770309, 14770310.
- asparagine [extracellular] + Na+ [extracellular] + proline [cytosol] => asparagine [cytosol] + Na+ [cytosol] + proline [extracellular]. HMR_5762, encoded by SLC7A6. PMID 14770309, 14770310.
- asparagine [cytosol] + Na+ [extracellular] + proline [extracellular] => asparagine [extracellular] + Na+ [cytosol] + proline [cytosol]. HMR_5747, encoded by SLC7A6. PMID 14770309, 14770310.
- asparagine [extracellular] + Na+ [extracellular] + valine [cytosol] => asparagine [cytosol] + Na+ [cytosol] + valine [extracellular]. HMR_5763, encoded by SLC7A6. PMID 14770309, 14770310.
- asparagine [cytosol] + Na+ [extracellular] + valine [extracellular] => asparagine [extracellular] + Na+ [cytosol] + valine [cytosol]. HMR_5778, encoded by SLC7A6. PMID 14770309, 14770310.
- asparagine [extracellular] + Na+ [extracellular] + threonine [cytosol] => asparagine [cytosol] + Na+ [cytosol] + threonine [extracellular]. HMR_5764, encoded by SLC7A6 or SLC1A5. PMID 14770309, 14770310.
- asparagine [cytosol] + Na+ [extracellular] + threonine [extracellular] => asparagine [extracellular] + Na+ [cytosol] + threonine [cytosol]. HMR_5793, encoded by SLC7A6 or SLC1A5. PMID 14770309, 14770310.
- asparagine [extracellular] + homoserine [cytosol] + Na+ [extracellular] => asparagine [cytosol] + homoserine [extracellular] + Na+ [cytosol]. HMR_5765, encoded by SLC7A6. PMID 14770309, 14770310.
- asparagine [cytosol] + homoserine [extracellular] + Na+ [extracellular] => asparagine [extracellular] + homoserine [cytosol] + Na+ [cytosol]. HMR_5808, encoded by SLC7A6. PMID 14770309, 14770310.
- asparagine [extracellular] + isoleucine [cytosol] + Na+ [extracellular] => asparagine [cytosol] + isoleucine [extracellular] + Na+ [cytosol]. HMR_5766, encoded by SLC7A6. PMID 14770309, 14770310.
- asparagine [cytosol] + isoleucine [extracellular] + Na+ [extracellular] => asparagine [extracellular] + isoleucine [cytosol] + Na+ [cytosol]. HMR_5823, encoded by SLC7A6. PMID 14770309, 14770310.
- asparagine [extracellular] + lysine [cytosol] + Na+ [extracellular] => asparagine [cytosol] + lysine [extracellular] + Na+ [cytosol]. HMR_5882, encoded by SLC7A6. PMID 14770309, 14770310.
- lysine [cytosol] + ornithine [extracellular] <=> lysine [extracellular] + ornithine [cytosol]. HMR_5579, encoded by SLC7A6 or SLC7A5. PMID 14770309, 14770310.
- histidine [cytosol] + lysine [extracellular] <=> histidine [extracellular] + lysine [cytosol]. HMR_5580, encoded by SLC7A6 or SLC7A5. PMID 14770309, 14770310.
- histidine [cytosol] <=> histidine [extracellular]. HMR_5070, encoded by SLC7A2 or SLC7A5 or SLC36A1 or SLC7A1 or SLC43A1 or SLC43A2. PMID 14770310, 11004451, 15465786, 16082501, 17466261, 7718542, 10049700, 10072483, 10391915, 10574970, 11311135, 11389679, 11557028, 11564694, 11742812, 11827462, 12117417, 12824232, 14574404, 7690540, 9751058, 9759917, 12883891, 16288981, 1904693, 4424190, 6432599, 9868191.
- histidine [extracellular] + Na+ [extracellular] => histidine [cytosol] + Na+ [cytosol]. HMR_5333, encoded by SLC38A2 or SLC6A14. PMID 10823827, 12845534.
- histidine [cytosol] + ornithine [extracellular] <=> histidine [extracellular] + ornithine [cytosol]. HMR_5585, encoded by SLC7A6 or SLC7A5. PMID 14770309, 14770310.
- citrulline [cytosol] + histidine [extracellular] <=> citrulline [extracellular] + histidine [cytosol]. HMR_5586, encoded by SLC7A6 or SLC7A5. PMID 14770309, 14770310.
- citrulline [cytosol] <=> citrulline [extracellular]. HMR_4849, encoded by SLC7A2. PMID 14770310, 11004451, 15465786, 16082501, 17466261, 7718542, 10049700, 10072483, 10391915, 10574970, 11311135, 11389679, 11557028, 11564694, 11742812, 11827462, 12117417, 12824232, 14574404, 7690540, 9751058, 9759917, 12883891, 16288981, 1904693, 4424190, 6432599, 9868191.
- citrulline [cytosol] + lysine [extracellular] <=> citrulline [extracellular] + lysine [cytosol]. HMR_5581, encoded by SLC7A6 or SLC7A5. PMID 14770309, 14770310.
- glycine [extracellular] + lysine [cytosol] + Na+ [extracellular] => glycine [cytosol] + lysine [extracellular] + Na+ [cytosol]. HMR_5827, encoded by SLC7A6. PMID 14770309, 14770310.
- glycine [cytosol] + serine [extracellular] <=> glycine [extracellular] + serine [cytosol]. HMR_5460, encoded by SLC7A5 or SLC3A2. PMID 14770309, 14770310.
- glycine [extracellular] => glycine [cytosol]. HMR_5076, encoded by SLC7A2 or SLC7A5 or SLC36A1 or SLC7A1 or SLC43A1 or SLC43A2. PMID 12930836, 16288981, 911815, 10049700, 10574970, 11389679, 11557028, 11564694, 12824232, 14574404.
- glycine [cytosol] + methionine [extracellular] <=> glycine [extracellular] + methionine [cytosol]. HMR_5461, encoded by SLC7A5. PMID 14770309, 14770310.
- glycine [extracellular] + Na+ [extracellular] => glycine [cytosol] + Na+ [cytosol]. HMR_5320, encoded by SLC38A1 or SLC38A2 or SLC6A14. PMID 12845534, 10823827, 11452978, 15632147.
- glycine [cytosol] + tryptophan [extracellular] <=> glycine [extracellular] + tryptophan [cytosol]. HMR_5462, encoded by SLC7A5. PMID 14770309, 14770310.
- glycine [cytosol] + phenylalanine [extracellular] <=> glycine [extracellular] + phenylalanine [cytosol]. HMR_5463, encoded by SLC7A5. PMID 14770309, 14770310.
- glycine [cytosol] + tyrosine [extracellular] <=> glycine [extracellular] + tyrosine [cytosol]. HMR_5464, encoded by SLC7A5. PMID 14770309, 14770310.
- glycine [cytosol] + leucine [extracellular] <=> glycine [extracellular] + leucine [cytosol]. HMR_5466, encoded by SLC7A5. PMID 14770309, 14770310.
- glycine [cytosol] + proline [extracellular] <=> glycine [extracellular] + proline [cytosol]. HMR_5467, encoded by SLC7A5. PMID 14770309, 14770310.
- glycine [cytosol] + valine [extracellular] <=> glycine [extracellular] + valine [cytosol]. HMR_5469, encoded by SLC7A5. PMID 14770309, 14770310.
- glycine [cytosol] + threonine [extracellular] <=> glycine [extracellular] + threonine [cytosol]. HMR_5470, encoded by SLC7A5 or SLC3A2. PMID 14770309, 14770310.
- glycine [cytosol] + homoserine [extracellular] <=> glycine [extracellular] + homoserine [cytosol]. HMR_5471, encoded by SLC7A5. PMID 14770309, 14770310.
- glycine [cytosol] + isoleucine [extracellular] <=> glycine [extracellular] + isoleucine [cytosol]. HMR_5472, encoded by SLC7A5. PMID 14770309, 14770310.
- glutamine [cytosol] + glycine [extracellular] + Na+ [extracellular] => glutamine [extracellular] + glycine [cytosol] + Na+ [cytosol]. HMR_5588, encoded by SLC7A6 or SLC7A5. PMID 14770309, 14770310.
- glutamine [cytosol] + leucine [extracellular] <=> glutamine [extracellular] + leucine [cytosol]. HMR_5493, encoded by SLC7A5. PMID 14770309, 14770310.
- glutamine [cytosol] + proline [extracellular] <=> glutamine [extracellular] + proline [cytosol]. HMR_5494, encoded by SLC7A5. PMID 14770309, 14770310.
- glutamine [cytosol] + valine [extracellular] <=> glutamine [extracellular] + valine [cytosol]. HMR_5496, encoded by SLC7A5. PMID 14770309, 14770310.
- glutamine [cytosol] + threonine [extracellular] <=> glutamine [extracellular] + threonine [cytosol]. HMR_5497, encoded by SLC7A5 or SLC3A2. PMID 14770309, 14770310.
- glutamine [cytosol] + homoserine [extracellular] <=> glutamine [extracellular] + homoserine [cytosol]. HMR_5498, encoded by SLC7A5. PMID 14770309, 14770310.
- glutamine [cytosol] + isoleucine [extracellular] <=> glutamine [extracellular] + isoleucine [cytosol]. HMR_5499, encoded by SLC7A5. PMID 14770309, 14770310.
- glutamine [extracellular] + glycine [cytosol] + Na+ [extracellular] => glutamine [cytosol] + glycine [extracellular] + Na+ [cytosol]. HMR_5617, encoded by SLC7A6 or SLC7A5. PMID 14770309, 14770310.
- glutamine [cytosol] + Na+ [extracellular] + serine [extracellular] => glutamine [extracellular] + Na+ [cytosol] + serine [cytosol]. HMR_5634, encoded by SLC7A6 or SLC1A5. PMID 14770309, 14770310.
- glutamine [extracellular] + Na+ [extracellular] + serine [cytosol] => glutamine [cytosol] + Na+ [cytosol] + serine [extracellular]. HMR_5619, encoded by SLC7A6 or SLC1A5. PMID 14770309, 14770310.
- glutamine [cytosol] + methionine [extracellular] + Na+ [extracellular] => glutamine [extracellular] + methionine [cytosol] + Na+ [cytosol]. HMR_5649, encoded by SLC7A6 or SLC7A5. PMID 14770309, 14770310.
- glutamine [extracellular] + methionine [cytosol] + Na+ [extracellular] => glutamine [cytosol] + methionine [extracellular] + Na+ [cytosol]. HMR_5620, encoded by SLC7A6 or SLC7A5. PMID 14770309, 14770310.
- glutamine [cytosol] + Na+ [extracellular] + tryptophan [extracellular] => glutamine [extracellular] + Na+ [cytosol] + tryptophan [cytosol]. HMR_5664, encoded by SLC7A6 or SLC7A5. PMID 14770309, 14770310.
- glutamine [extracellular] + Na+ [extracellular] + tryptophan [cytosol] => glutamine [cytosol] + Na+ [cytosol] + tryptophan [extracellular]. HMR_5621, encoded by SLC7A6 or SLC7A5. PMID 14770309, 14770310.
- glutamine [cytosol] + Na+ [extracellular] + phenylalanine [extracellular] => glutamine [extracellular] + Na+ [cytosol] + phenylalanine [cytosol]. HMR_5679, encoded by SLC7A6. PMID 14770309, 14770310.
- glutamine [extracellular] + Na+ [extracellular] + phenylalanine [cytosol] => glutamine [cytosol] + Na+ [cytosol] + phenylalanine [extracellular]. HMR_5622, encoded by SLC7A6 or SLC7A5. PMID 14770309, 14770310.
- glutamine [cytosol] + Na+ [extracellular] + tyrosine [extracellular] => glutamine [extracellular] + Na+ [cytosol] + tyrosine [cytosol]. HMR_5694, encoded by SLC7A6. PMID 14770309, 14770310.
- glutamine [extracellular] + Na+ [extracellular] + tyrosine [cytosol] => glutamine [cytosol] + Na+ [cytosol] + tyrosine [extracellular]. HMR_5623, encoded by SLC7A6 or SLC7A5. PMID 14770309, 14770310.
- cysteine [extracellular] + glutamine [cytosol] + Na+ [extracellular] => cysteine [cytosol] + glutamine [extracellular] + Na+ [cytosol]. HMR_5709, encoded by SLC7A6 or SLC1A5 or SLC1A4. PMID 14770309, 14770310.
- cysteine [cytosol] + valine [extracellular] <=> cysteine [extracellular] + valine [cytosol]. HMR_5553, encoded by SLC7A5. PMID 14770309, 14770310.
- cysteine [cytosol] + threonine [extracellular] <=> cysteine [extracellular] + threonine [cytosol]. HMR_5554, encoded by SLC7A5. PMID 14770309, 14770310.
- cysteine [cytosol] + homoserine [extracellular] <=> cysteine [extracellular] + homoserine [cytosol]. HMR_5555, encoded by SLC7A5. PMID 14770309, 14770310.
- cysteine [cytosol] + isoleucine [extracellular] <=> cysteine [extracellular] + isoleucine [cytosol]. HMR_5556, encoded by SLC7A5. PMID 14770309, 14770310.
- cysteine [extracellular] + glycine [cytosol] + Na+ [extracellular] => cysteine [cytosol] + glycine [extracellular] + Na+ [cytosol]. HMR_5707, encoded by SLC7A6. PMID 14770309, 14770310.
- cysteine [cytosol] + glycine [extracellular] + Na+ [extracellular] => cysteine [extracellular] + glycine [cytosol] + Na+ [cytosol]. HMR_5594, encoded by SLC7A6 or SLC7A5. PMID 14770309, 14770310.
- cysteine [extracellular] + Na+ [extracellular] + serine [cytosol] => cysteine [cytosol] + Na+ [cytosol] + serine [extracellular]. HMR_5710, encoded by SLC7A6 or SLC1A5 or SLC1A4. PMID 14770309, 14770310.
- cysteine [cytosol] + glutamine [extracellular] + Na+ [extracellular] => cysteine [extracellular] + glutamine [cytosol] + Na+ [cytosol]. HMR_5624, encoded by SLC7A6 or SLC1A5. PMID 14770309, 14770310.
- cysteine [extracellular] + methionine [cytosol] + Na+ [extracellular] => cysteine [cytosol] + methionine [extracellular] + Na+ [cytosol]. HMR_5711, encoded by SLC7A6. PMID 14770309, 14770310.
- cysteine [cytosol] + Na+ [extracellular] + serine [extracellular] => cysteine [extracellular] + Na+ [cytosol] + serine [cytosol]. HMR_5639, encoded by SLC7A6 or SLC1A5 or SLC1A4. PMID 14770309, 14770310.
- cysteine [extracellular] + Na+ [extracellular] + tryptophan [cytosol] => cysteine [cytosol] + Na+ [cytosol] + tryptophan [extracellular]. HMR_5712, encoded by SLC7A6. PMID 14770309, 14770310.
- cysteine [cytosol] + methionine [extracellular] + Na+ [extracellular] => cysteine [extracellular] + methionine [cytosol] + Na+ [cytosol]. HMR_5654, encoded by SLC7A6 or SLC7A5. PMID 14770309, 14770310.
- cysteine [extracellular] + Na+ [extracellular] + phenylalanine [cytosol] => cysteine [cytosol] + Na+ [cytosol] + phenylalanine [extracellular]. HMR_5713, encoded by SLC7A6. PMID 14770309, 14770310.
- cysteine [cytosol] + Na+ [extracellular] + tryptophan [extracellular] => cysteine [extracellular] + Na+ [cytosol] + tryptophan [cytosol]. HMR_5669, encoded by SLC7A6 or SLC7A5. PMID 14770309, 14770310.
- cysteine [extracellular] + Na+ [extracellular] + tyrosine [cytosol] => cysteine [cytosol] + Na+ [cytosol] + tyrosine [extracellular]. HMR_5714, encoded by SLC7A6. PMID 14770309, 14770310.
- cysteine [cytosol] + Na+ [extracellular] + phenylalanine [extracellular] => cysteine [extracellular] + Na+ [cytosol] + phenylalanine [cytosol]. HMR_5684, encoded by SLC7A6. PMID 14770309, 14770310.
- cysteine [extracellular] + leucine [cytosol] + Na+ [extracellular] => cysteine [cytosol] + leucine [extracellular] + Na+ [cytosol]. HMR_5715, encoded by SLC7A6. PMID 14770309, 14770310.
- cysteine [cytosol] + Na+ [extracellular] + tyrosine [extracellular] => cysteine [extracellular] + Na+ [cytosol] + tyrosine [cytosol]. HMR_5699, encoded by SLC7A6. PMID 14770309, 14770310.
- cysteine [extracellular] + Na+ [extracellular] + proline [cytosol] => cysteine [cytosol] + Na+ [cytosol] + proline [extracellular]. HMR_5716, encoded by SLC7A6. PMID 14770309, 14770310.
- cysteine [cytosol] + leucine [extracellular] + Na+ [extracellular] => cysteine [extracellular] + leucine [cytosol] + Na+ [cytosol]. HMR_5730, encoded by SLC7A6. PMID 14770309, 14770310.
- cysteine [extracellular] + Na+ [extracellular] + valine [cytosol] => cysteine [cytosol] + Na+ [cytosol] + valine [extracellular]. HMR_5718, encoded by SLC7A6. PMID 14770309, 14770310.
- cysteine [cytosol] + Na+ [extracellular] + proline [extracellular] => cysteine [extracellular] + Na+ [cytosol] + proline [cytosol]. HMR_5745, encoded by SLC7A6. PMID 14770309, 14770310.
- cysteine [extracellular] + Na+ [extracellular] + threonine [cytosol] => cysteine [cytosol] + Na+ [cytosol] + threonine [extracellular]. HMR_5719, encoded by SLC7A6 or SLC1A5 or SLC1A4 or SLC7A11. PMID 14770309, 14770310.
- cysteine [cytosol] + Na+ [extracellular] + valine [extracellular] => cysteine [extracellular] + Na+ [cytosol] + valine [cytosol]. HMR_5775, encoded by SLC7A6. PMID 14770309, 14770310.
- cysteine [extracellular] + homoserine [cytosol] + Na+ [extracellular] => cysteine [cytosol] + homoserine [extracellular] + Na+ [cytosol]. HMR_5720, encoded by SLC7A6. PMID 14770309, 14770310.
- cysteine [cytosol] + Na+ [extracellular] + threonine [extracellular] => cysteine [extracellular] + Na+ [cytosol] + threonine [cytosol]. HMR_5790, encoded by SLC7A6 or SLC1A5 or SLC1A4. PMID 14770309, 14770310.
- cysteine [extracellular] + isoleucine [cytosol] + Na+ [extracellular] => cysteine [cytosol] + isoleucine [extracellular] + Na+ [cytosol]. HMR_5721, encoded by SLC7A6. PMID 14770309, 14770310.
- cysteine [cytosol] + homoserine [extracellular] + Na+ [extracellular] => cysteine [extracellular] + homoserine [cytosol] + Na+ [cytosol]. HMR_5805, encoded by SLC7A6. PMID 14770309, 14770310.
- cysteine [extracellular] + lysine [cytosol] + Na+ [extracellular] => cysteine [cytosol] + lysine [extracellular] + Na+ [cytosol]. HMR_5867, encoded by SLC7A6. PMID 14770309, 14770310.
- cysteine [cytosol] + isoleucine [extracellular] + Na+ [extracellular] => cysteine [extracellular] + isoleucine [cytosol] + Na+ [cytosol]. HMR_5820, encoded by SLC7A6. PMID 14770309, 14770310.
- arginine [cytosol] + cysteine [extracellular] + Na+ [extracellular] => arginine [extracellular] + cysteine [cytosol] + Na+ [cytosol]. HMR_5868, encoded by SLC7A6. PMID 14770309, 14770310.
- cysteine [extracellular] + Na+ [extracellular] + ornithine [cytosol] => cysteine [cytosol] + Na+ [cytosol] + ornithine [extracellular]. HMR_5869, encoded by SLC7A6. PMID 14770309, 14770310.
- ornithine [extracellular] => ornithine [cytosol]. HMR_5094, encoded by SLC7A2 or SLC7A1. PMID 14770310, 11004451, 15465786, 16082501, 17466261, 7718542, 10049700, 10072483, 10391915, 10574970, 11311135, 11389679, 11557028, 11564694, 11742812, 11827462, 12117417, 12824232, 14574404, 7690540, 9751058, 9759917, 12883891, 16288981, 1904693, 4424190, 6432599, 9868191.
- glycine [extracellular] + Na+ [extracellular] + ornithine [cytosol] => glycine [cytosol] + Na+ [cytosol] + ornithine [extracellular]. HMR_5829, encoded by SLC7A6. PMID 14770309, 14770310.
- glycine [cytosol] + Na+ [extracellular] + serine [extracellular] => glycine [extracellular] + Na+ [cytosol] + serine [cytosol]. HMR_5632, encoded by SLC7A6 or SLC7A5. PMID 14770309, 14770310.
- glycine [extracellular] + Na+ [extracellular] + serine [cytosol] => glycine [cytosol] + Na+ [cytosol] + serine [extracellular]. HMR_5589, encoded by SLC7A6 or SLC7A5. PMID 14770309, 14770310.
- glycine [cytosol] + methionine [extracellular] + Na+ [extracellular] => glycine [extracellular] + methionine [cytosol] + Na+ [cytosol]. HMR_5647, encoded by SLC7A6 or SLC7A5. PMID 14770309, 14770310.
- glycine [extracellular] + methionine [cytosol] + Na+ [extracellular] => glycine [cytosol] + methionine [extracellular] + Na+ [cytosol]. HMR_5590, encoded by SLC7A6 or SLC7A5. PMID 14770309, 14770310.
- glycine [cytosol] + Na+ [extracellular] + tryptophan [extracellular] => glycine [extracellular] + Na+ [cytosol] + tryptophan [cytosol]. HMR_5662, encoded by SLC7A6 or SLC7A5. PMID 14770309, 14770310.
- glycine [extracellular] + Na+ [extracellular] + tryptophan [cytosol] => glycine [cytosol] + Na+ [cytosol] + tryptophan [extracellular]. HMR_5591, encoded by SLC7A6 or SLC7A5. PMID 14770309, 14770310.
- glycine [cytosol] + Na+ [extracellular] + phenylalanine [extracellular] => glycine [extracellular] + Na+ [cytosol] + phenylalanine [cytosol]. HMR_5677, encoded by SLC7A6. PMID 14770309, 14770310.
- glycine [extracellular] + Na+ [extracellular] + phenylalanine [cytosol] => glycine [cytosol] + Na+ [cytosol] + phenylalanine [extracellular]. HMR_5592, encoded by SLC7A6 or SLC7A5. PMID 14770309, 14770310.
- glycine [cytosol] + Na+ [extracellular] + tyrosine [extracellular] => glycine [extracellular] + Na+ [cytosol] + tyrosine [cytosol]. HMR_5692, encoded by SLC7A6. PMID 14770309, 14770310.
- glycine [extracellular] + Na+ [extracellular] + tyrosine [cytosol] => glycine [cytosol] + Na+ [cytosol] + tyrosine [extracellular]. HMR_5593, encoded by SLC7A6 or SLC7A5. PMID 14770309, 14770310.
- glycine [cytosol] + leucine [extracellular] + Na+ [extracellular] => glycine [extracellular] + leucine [cytosol] + Na+ [cytosol]. HMR_5722, encoded by SLC7A6. PMID 14770309, 14770310.
- glycine [extracellular] + leucine [cytosol] + Na+ [extracellular] => glycine [cytosol] + leucine [extracellular] + Na+ [cytosol]. HMR_5595, encoded by SLC7A6 or SLC7A5. PMID 14770309, 14770310.
- glycine [cytosol] + Na+ [extracellular] + proline [extracellular] => glycine [extracellular] + Na+ [cytosol] + proline [cytosol]. HMR_5737, encoded by SLC7A6. PMID 14770309, 14770310.
- glycine [extracellular] + Na+ [extracellular] + proline [cytosol] => glycine [cytosol] + Na+ [cytosol] + proline [extracellular]. HMR_5596, encoded by SLC7A6 or SLC7A5. PMID 14770309, 14770310.
- glycine [cytosol] + Na+ [extracellular] + valine [extracellular] => glycine [extracellular] + Na+ [cytosol] + valine [cytosol]. HMR_5767, encoded by SLC7A6. PMID 14770309, 14770310.
- glycine [extracellular] + Na+ [extracellular] + valine [cytosol] => glycine [cytosol] + Na+ [cytosol] + valine [extracellular]. HMR_5598, encoded by SLC7A6 or SLC7A5. PMID 14770309, 14770310.
- glycine [cytosol] + Na+ [extracellular] + threonine [extracellular] => glycine [extracellular] + Na+ [cytosol] + threonine [cytosol]. HMR_5782, encoded by SLC7A6. PMID 14770309, 14770310.
- glycine [extracellular] + Na+ [extracellular] + threonine [cytosol] => glycine [cytosol] + Na+ [cytosol] + threonine [extracellular]. HMR_5599, encoded by SLC7A6 or SLC7A5. PMID 14770309, 14770310.
- glycine [cytosol] + homoserine [extracellular] + Na+ [extracellular] => glycine [extracellular] + homoserine [cytosol] + Na+ [cytosol]. HMR_5797, encoded by SLC7A6. PMID 14770309, 14770310.
- glycine [extracellular] + homoserine [cytosol] + Na+ [extracellular] => glycine [cytosol] + homoserine [extracellular] + Na+ [cytosol]. HMR_5600, encoded by SLC7A6 or SLC7A5. PMID 14770309, 14770310.
- glycine [cytosol] + isoleucine [extracellular] + Na+ [extracellular] => glycine [extracellular] + isoleucine [cytosol] + Na+ [cytosol]. HMR_5812, encoded by SLC7A6. PMID 14770309, 14770310.
- glycine [extracellular] + isoleucine [cytosol] + Na+ [extracellular] => glycine [cytosol] + isoleucine [extracellular] + Na+ [cytosol]. HMR_5601, encoded by SLC7A6 or SLC7A5. PMID 14770309, 14770310.
- glycine [cytosol] <=> glycine [mitochondria]. HMR_5124, no gene assigned.
- glycine [lysosome] + H+ [lysosome] <=> glycine [cytosol] + H+ [cytosol]. Transport of Glycine   via Proton Symport, Reversible, Lysosomal (EC 2.7.1.31), encoded by SLC36A1. PMID 11390972, 11959859.
- H2O + Glycyl-Glycine <=> 2 glycine in the cytosol. Hydrolysis of Glycylycine for Uptake, encoded by CNDP2. PMID 6993048, 4919261, 20178671, 12473676.
- H2O + Glycylsarcosine <=> glycine + sarcosine in the cytosol. Hydrolysis of Glycylsarcosine for Uptake, encoded by TPP1. PMID 6746633, 4778946, 7171621, 3293467.
- H2O + L-Prolinylglycine <=> glycine + proline in the cytosol. Hydrolysis of Glycylproline, encoded by PEPD. PMID 15552267.
- H2O + Glycylleucine <=> glycine + leucine in the cytosol. Hydrolysis of Glycylleucine (EC 3.4.11.2), encoded by CNDP2. PMID 4074331, 964683.
- H2O + Glycylproline <=> glycine + proline in the cytosol. Hydrolysis of Prolylglycine (EC 3.4.13.18), encoded by PEPD. PMID 14580160, 2317925, 18340504.
- proline [cytosol] => proline [extracellular]. HMR_5087, encoded by SLC7A2 or SLC7A5 or SLC36A1 or SLC7A1 or SLC43A1 or SLC43A2. PMID 12930836, 16288981, 911815, 10049700, 10574970, 11389679, 11557028, 11564694, 12824232, 14574404.
- Na+ [extracellular] + proline [extracellular] => Na+ [cytosol] + proline [cytosol]. HMR_5322, encoded by SLC38A1 or SLC38A2. PMID 12845534, 10823827, 11452978, 15632147.
- proline [cytosol] + serine [extracellular] <=> proline [extracellular] + serine [cytosol]. HMR_5506, encoded by SLC7A5. PMID 14770309, 14770310.
- methionine [cytosol] + proline [extracellular] <=> methionine [extracellular] + proline [cytosol]. HMR_5517, encoded by SLC7A5. PMID 14770309, 14770310.
- methionine [extracellular] + Na+ [extracellular] => methionine [cytosol] + Na+ [cytosol]. HMR_5324, encoded by SLC38A1 or SLC38A2 or SLC22A5 or SLC6A14. PMID 12845534.
- methionine [cytosol] => methionine [extracellular]. HMR_5073, encoded by SLC7A2 or SLC7A5 or SLC36A1 or SLC7A1 or SLC43A1 or SLC43A2. PMID 12930836, 16288981, 911815, 10049700, 10574970, 11389679, 11557028, 11564694, 12824232, 14574404.
- methionine [cytosol] + serine [extracellular] <=> methionine [extracellular] + serine [cytosol]. HMR_5500, encoded by SLC7A5. PMID 14770309, 14770310.
- methionine [cytosol] + tryptophan [extracellular] <=> methionine [extracellular] + tryptophan [cytosol]. HMR_5512, encoded by SLC7A5. PMID 14770309, 14770310.
- methionine [cytosol] + phenylalanine [extracellular] <=> methionine [extracellular] + phenylalanine [cytosol]. HMR_5513, encoded by SLC7A5. PMID 14770309, 14770310.
- methionine [cytosol] + tyrosine [extracellular] <=> methionine [extracellular] + tyrosine [cytosol]. HMR_5514, encoded by SLC7A5. PMID 14770309, 14770310.
- leucine [cytosol] + methionine [extracellular] <=> leucine [extracellular] + methionine [cytosol]. HMR_5516, encoded by SLC7A5 and SLC3A2. PMID 14770309, 14770310.
- leucine [cytosol] <=> leucine [extracellular]. HMR_5085, encoded by SLC7A2 or SLC7A5 or SLC36A1 or SLC7A1 or SLC43A1 or SLC43A2. PMID 12930836, 16288981, 911815, 10049700, 10574970, 11389679, 11557028, 11564694, 12824232, 14574404.
- leucine [extracellular] + Na+ [extracellular] => leucine [cytosol] + Na+ [cytosol]. HMR_5315, encoded by SLC7A2 or SLC38A1 or SLC38A2 or SLC7A1 or SLC3A2 or SLC6A14. PMID 12930836, 17322374.
- leucine [cytosol] + serine [extracellular] <=> leucine [extracellular] + serine [cytosol]. HMR_5505, encoded by SLC7A5. PMID 14770309, 14770310.
- leucine [cytosol] + tryptophan [extracellular] <=> leucine [extracellular] + tryptophan [cytosol]. HMR_5526, encoded by SLC7A5. PMID 14770309, 14770310.
- leucine [cytosol] + phenylalanine [extracellular] <=> leucine [extracellular] + phenylalanine [cytosol]. HMR_5535, encoded by SLC7A5 or ABCA1. PMID 14770309, 14770310.
- leucine [cytosol] + tyrosine [extracellular] <=> leucine [extracellular] + tyrosine [cytosol]. HMR_5543, encoded by SLC7A5. PMID 14770309, 14770310.
- leucine [cytosol] + proline [extracellular] <=> leucine [extracellular] + proline [cytosol]. HMR_5557, encoded by SLC7A5. PMID 14770309, 14770310.
- leucine [cytosol] + valine [extracellular] <=> leucine [extracellular] + valine [cytosol]. HMR_5559, encoded by SLC7A5. PMID 14770309, 14770310.
- leucine [cytosol] + threonine [extracellular] <=> leucine [extracellular] + threonine [cytosol]. HMR_5560, encoded by SLC7A5. PMID 14770309, 14770310.
- homoserine [cytosol] + leucine [extracellular] <=> homoserine [extracellular] + leucine [cytosol]. HMR_5561, encoded by SLC7A5. PMID 14770309, 14770310.
- homoserine [cytosol] <=> homoserine [extracellular]. HMR_5441, encoded by SLC43A1. PMID 12930836, 16288981, 911815, 10049700, 10574970, 11389679, 11557028, 11564694, 12824232, 14574404.
- homoserine [cytosol] + serine [extracellular] <=> homoserine [extracellular] + serine [cytosol]. HMR_5510, encoded by SLC7A5. PMID 14770309, 14770310.
- homoserine [cytosol] + methionine [extracellular] <=> homoserine [extracellular] + methionine [cytosol]. HMR_5521, encoded by SLC7A5. PMID 14770309, 14770310.
- homoserine [cytosol] + tryptophan [extracellular] <=> homoserine [extracellular] + tryptophan [cytosol]. HMR_5531, encoded by SLC7A5 or ABCA1. PMID 14770309, 14770310.
- homoserine [cytosol] + phenylalanine [extracellular] <=> homoserine [extracellular] + phenylalanine [cytosol]. HMR_5540, encoded by SLC7A5 or ABCA1. PMID 14770309, 14770310.
- homoserine [cytosol] + tyrosine [extracellular] <=> homoserine [extracellular] + tyrosine [cytosol]. HMR_5548, encoded by SLC7A5. PMID 14770309, 14770310.
- homoserine [cytosol] + proline [extracellular] <=> homoserine [extracellular] + proline [cytosol]. HMR_5566, encoded by SLC7A5. PMID 14770309, 14770310.
- homoserine [cytosol] + valine [extracellular] <=> homoserine [extracellular] + valine [cytosol]. HMR_5573, encoded by SLC7A5. PMID 14770309, 14770310.
- homoserine [cytosol] + threonine [extracellular] <=> homoserine [extracellular] + threonine [cytosol]. HMR_5575, encoded by SLC7A5. PMID 14770309, 14770310.
- homoserine [cytosol] + isoleucine [extracellular] <=> homoserine [extracellular] + isoleucine [cytosol]. HMR_5577, encoded by SLC7A5. PMID 14770309, 14770310.
- glutamine [cytosol] + homoserine [extracellular] + Na+ [extracellular] => glutamine [extracellular] + homoserine [cytosol] + Na+ [cytosol]. HMR_5799, encoded by SLC7A6. PMID 14770309, 14770310.
- glutamine [extracellular] + leucine [cytosol] + Na+ [extracellular] => glutamine [cytosol] + leucine [extracellular] + Na+ [cytosol]. HMR_5625, encoded by SLC7A6 or SLC7A5. PMID 14770309, 14770310.
- glutamine [cytosol] + leucine [extracellular] + Na+ [extracellular] => glutamine [extracellular] + leucine [cytosol] + Na+ [cytosol]. HMR_5724, encoded by SLC7A6. PMID 14770309, 14770310.
- glutamine [extracellular] + Na+ [extracellular] + proline [cytosol] => glutamine [cytosol] + Na+ [cytosol] + proline [extracellular]. HMR_5626, encoded by SLC7A6 or SLC7A5. PMID 14770309, 14770310.
- glutamine [cytosol] + Na+ [extracellular] + proline [extracellular] => glutamine [extracellular] + Na+ [cytosol] + proline [cytosol]. HMR_5739, encoded by SLC7A6. PMID 14770309, 14770310.
- glutamine [extracellular] + Na+ [extracellular] + valine [cytosol] => glutamine [cytosol] + Na+ [cytosol] + valine [extracellular]. HMR_5628, encoded by SLC7A6 or SLC7A5. PMID 14770309, 14770310.
- glutamine [cytosol] + Na+ [extracellular] + valine [extracellular] => glutamine [extracellular] + Na+ [cytosol] + valine [cytosol]. HMR_5769, encoded by SLC7A6. PMID 14770309, 14770310.
- glutamine [extracellular] + Na+ [extracellular] + threonine [cytosol] => glutamine [cytosol] + Na+ [cytosol] + threonine [extracellular]. HMR_5629, encoded by SLC7A6 or SLC1A5. PMID 14770309, 14770310.
- glutamine [cytosol] + Na+ [extracellular] + threonine [extracellular] => glutamine [extracellular] + Na+ [cytosol] + threonine [cytosol]. HMR_5784, encoded by SLC7A6 or SLC1A5. PMID 14770309, 14770310.